AGORA2 Turicibacter sp H121: Tyrosine metabolism
Organism: Turicibacter sp H121
3 reactions and 4 genes.

1. prephenate dehydrogenase (PPND), EC 1.3.1.12
   NAD+ + Prephenate => 3-(4-hydroxyphenyl)pyruvate + CO2 + NADH  (cytosol)
   Genes: AT726_RS05105

2. Tyrosine Transaminase (TYRTA), EC 2.6.1.1, 2.6.1.5, 2.6.1.57, 2.6.1.9
   2-Oxoglutarate + L-tyrosine <=> 3-(4-hydroxyphenyl)pyruvate + L-glutamate  (cytosol)
   Genes: AT726_RS11965 or AT726_RS07555 or AT726_RS07865

3. PrephenateNADP+ oxidoreductase(decarboxylating) (PPND2), EC 1.3.1.13
   NADP+ + Prephenate => 3-(4-hydroxyphenyl)pyruvate + CO2 + NADPH  (cytosol)
   Genes: AT726_RS05105

Genes: AT726_RS05105, AT726_RS11965, AT726_RS07555, AT726_RS07865